Inositol phosphate metabolism in Loigolactobacillus coryniformis subsp. coryniformis CECT 5711
Subsystem of Lactobacillus coryniformis subsp. coryniformis CECT 5711 (Tjmoutinho/Lactobacillus), a genome-scale metabolic model of Loigolactobacillus coryniformis subsp. coryniformis CECT 5711. It holds 4 reactions and 3 genes.
The model file names no subsystems; reactions are grouped by the subsystem or pathway that their identifiers have in BiGG, VMH, KEGG or MetaCyc, so a group may be only a fragment of its pathway.

1. 1D-myo-Inositol 1-phosphate phosphohydrolase (rxn00881_c), EC 3.1.3.25
   H2O + Inositol 1-phosphate => Phosphate + L-Inositol  (cytosol)
   Genes: 1185325_._3_._peg_._596

2. ATP:1D-myo-inositol-1,3,4,6-tetrakisphosphate 5-phosphotransferase (rxn02489_c), EC 2.7.1.140
   ATP + Inositol 1,3,4,6-tetrakisphosphate <=> ADP + Inositol 1,3,4,5,6-pentakisphosphate  (cytosol)
   Genes: 1185325_._3_._peg_._2394

3. 1D-myo-Inositol 4-phosphate phosphohydrolase (rxn00882_c), EC 3.1.3.25
   H2O + Inositol 4-phosphate => Phosphate + L-Inositol  (cytosol)
   Genes: 1185325_._3_._peg_._596

4. 3D-(3,5/4)-Trihydroxycyclohexane-1,2-dione acylhydrolase (decyclizing) (rxn12147_c), EC 3.7.1.-, 3.7.1.22
   H2O + DKDI => H+ + 5-Deoxy glucuronic acid  (cytosol)
   Genes: 1185325_._3_._peg_._226